AGORA2 Pseudomonas aeruginosa DQ8: Pentose and glucuronate interconversions
Organism: Pseudomonas aeruginosa DQ8
11 reactions and 18 genes.
Reactions are grouped by the subsystem they have in other AGORA2 strains.

1. 2,5-dioxopentanoate:NADP+ 5-oxidoreductase (25DOPOX), EC 1.2.1.3, 1.2.1.26
   2,5-Dioxopentanoate + H2O + NADP+ <-> 2-Oxoglutarate + 2 H+ + NADPH  (cytoplasm)
   Genes: B350_RS0100335

2. arabinose-5-phosphate isomerase (A5PISO), EC 5.3.1.13
   D-ribulose 5-phosphate(2-) <-> D-Arabinose 5-phosphate  (cytoplasm)
   Genes: B350_RS0120690

3. L-arabinose isomerase (ARAI), EC 5.3.1.4
   L-arabinose <-> L-Ribulose  (cytoplasm)
   Genes: B350_RS0100740 or B350_RS0106845 or B350_RS0111885 or B350_RS0107590 or B350_RS0114235

4. 2-deoxy-D-gluconate 3-dehydrogenase (DGC3D2)
   2-Dehydro-3-deoxy-D-gluconate + NAD+ <-> 2,5-Diketo-3-deoxy-D-gluconate + H+ + NADH  (cytoplasm)
   Genes: B350_RS0113065

5. 2-deoxy-D-gluconate 3-dehydrogenase (DOGDH)
   2-Deoxy-D-gluconate + NAD+ <-> 3-Dehydro-2-deoxy-D-gluconate + H+ + NADH  (cytoplasm)
   Genes: B350_RS0113065

6. D ribose aldose ketose isomerase (DRIBI)
   D-ribose <-> D-ribulose  (cytoplasm)
   Genes: B350_RS0132110

7. ATP:D-ribulose-5-phosphate 1-phosphotransferase (PRKIN), EC 2.7.1.19
   ATP + D-ribulose 5-phosphate(2-) <-> ADP + H+ + D-Ribulose 1,5-bisphosphate  (cytoplasm)
   Genes: B350_RS0128235

8. L-ribulose-5-phosphate 3-epimerase (RB5PE)
   L-Ribulose 5-phosphate <-> L-Xylulose 5-phosphate  (cytoplasm)
   Genes: 1211113.3.2471_38.peg

9. Rhamnulose-1-phosphate aldolase (xylulose-1-phosphate) (RMPA2), EC 4.1.2.19
   L-Xylulose 1-phosphate -> Dihydroxyacetone phosphate + glycolaldehyde  (cytoplasm)
   Genes: B350_RS0125415

10. UDPglucoseNAD+ oxidoreductase (UDPGDr), EC 1.1.1.22
   H2O + 2 NAD+ + UDPglucose <-> 3 H+ + 2 NADH + UDP-D-glucuronate  (cytoplasm)
   Genes: WP_019395901.1 or WP_019396270.1 or B350_RS0106885 or B350_RS0116730

11. xylose isomerase (XYLI1), EC 5.3.1.5
   aldehydo-D-xylose <-> D-xylulose  (cytoplasm)
   Genes: B350_RS0107960 or WP_003100194.1

Genes: B350_RS0100335, B350_RS0120690, B350_RS0100740, B350_RS0106845, B350_RS0111885, B350_RS0107590, B350_RS0114235, B350_RS0113065, B350_RS0132110, B350_RS0128235, 1211113.3.2471_38.peg, B350_RS0125415, WP_019395901.1, WP_019396270.1, B350_RS0106885, B350_RS0116730, B350_RS0107960, WP_003100194.1